Cardiolipin Biosynthesis CL(18:1(9Z)/18:2(9Z,12Z)/20:1(13Z)/20:1(13Z)) (SMP0081647, PW082663)

Organism: Arabidopsis thaliana
Category: Metabolic

Description:
Cardiolipin (CL) is an important component of the inner mitochondrial membrane, and it is essential for the optimal function of numerous enzymes that are involved in mitochondrial energy metabolism (Wikipedia). Cardiolipin biosynthesis occurs mainly in the mitochondria. All membrane-localized enzymes are coloured dark green in the image. First, dihydroxyacetone phosphate (or glycerone phosphate) from glycolysis is used by the chloroplastic enzyme glycerol-3-phosphate dehydrogenase [NAD(+)] to synthesize sn-glycerol 3-phosphate. Second, the mitochondrial enzyme glycerol-3-phosphate acyltransferase esterifies an acyl-group to the sn-1 position of sn-glycerol 3-phosphate to form 1-acyl-sn-glycerol 3-phosphate (lysophosphatidic acid or LPA). Third, the enzyme 1-acyl-sn-glycerol-3-phosphate acyltransferase converts LPA into phosphatidic acid (PA or 1,2-diacyl-sn-glycerol 3-phosphate) by esterifying an acyl-group to the sn-2 position of the glycerol backbone. PA is then transferred to the inner mitochondrial membrane to continue cardiolipin synthesis. Fourth, magnesium-dependent phosphatidate cytidylyltransferase catalyzes the conversion of PA into CDP-diacylglycerol. Fifth, CDP-diacylglycerol--glycerol-3-phosphate 3-phosphatidyltransferase synthesizes phosphatidylglycerophosphate (PGP). Sixth, phosphatidylglycerophosphatase and protein-tyrosine phosphatase dephosphorylates PGP to form phosphatidylglycerol (PG). Last, cardiolipin synthase catalyzes the synthesis of cardiolipin by transferring a phosphatidyl group from a second CDP-diacylglycerol to PG. It requires a divalent metal cation cofactor.

Reactions and transport:
1. NADH + Dihydroxyacetone phosphate + Hydrogen Ion => NAD + Glycerol 3-phosphate; catalyst: Glycerol-3-phosphate dehydrogenase [NAD(+)], chloroplastic (DHAPRD)
2. Oleoyl-CoA + Glycerol 3-phosphate => Coenzyme A + LPA(18:1(9Z)/0:0); catalyst: glycerol-3-phosphate acyltransferase 1 (GPAT1)
3. Linoleoyl-CoA + LPA(18:1(9Z)/0:0) => Coenzyme A + PA(18:1(9Z)/18:2(9Z,12Z)); catalyst: 1-acyl-sn-glycerol-3-phosphate acyltransferase 3 (LPAT3)
4. Transport: PA(18:1(9Z)/18:2(9Z,12Z)) [Mitochondrial Outer Membrane] => PA(18:1(9Z)/18:2(9Z,12Z)) [Mitochondrial Inner Membrane]
5. Cytidine triphosphate + PA(18:1(9Z)/18:2(9Z,12Z)) => CDP-DG(18:1(9Z)/18:2(9Z,12Z)) + Pyrophosphate; catalyst: Phosphatidate cytidylyltransferase 1 (CDS1); EC 2.7.7.41
6. CDP-DG(18:1(9Z)/18:2(9Z,12Z)) + Glycerol 3-phosphate => Cytidine monophosphate + PGP(18:1(9Z)/18:2(9Z,12Z)); catalyst: CDP-diacylglycerol--glycerol-3-phosphate 3-phosphatidyltransferase 1, chloroplastic (PGP1); EC 2.7.8.5
7. Water + PGP(18:1(9Z)/18:2(9Z,12Z)) => PG(18:1(9Z)/18:2(9Z,12Z)) + Phosphate; catalyst: Putative dual specificity protein phosphatase DSP8 (AT2G35680)
8. PG(18:1(9Z)/18:2(9Z,12Z)) + CDP-DG(20:1(13Z)/20:1(13Z)) => Cytidine monophosphate + CL(18:1(9Z)/18:2(9Z,12Z)/20:1(13Z)/20:1(13Z)); catalyst: Cardiolipin synthase (CMP-forming), mitochondrial (CLS)

Linked pathways:
Glycolysis via Dihydroxyacetone phosphate

Proteins:
Cardiolipin synthase (CMP-forming), mitochondrial (CLS, Q93YW7); Phosphatidate cytidylyltransferase 1 (CDS1, O04928); 1-acyl-sn-glycerol-3-phosphate acyltransferase 3 (LPAT3, Q9SYC8); Putative dual specificity protein phosphatase DSP8 (AT2G35680, Q9ZQP1); glycerol-3-phosphate acyltransferase 1 (GPAT1, Q9SHJ5); CDP-diacylglycerol--glycerol-3-phosphate 3-phosphatidyltransferase 1, chloroplastic (PGP1, O80952); Glycerol-3-phosphate dehydrogenase [NAD(+)] 1, chloroplastic (DHAPRD, Q9SCX9)

Metabolites:
CDP-DG(18:1(9Z)/18:2(9Z,12Z)); CDP-DG(20:1(13Z)/20:1(13Z)); CL(18:1(9Z)/18:2(9Z,12Z)/20:1(13Z)/20:1(13Z)); Coenzyme A; Cytidine monophosphate; Cytidine triphosphate; Dihydroxyacetone phosphate; Glycerol 3-phosphate; Hydrogen Ion; LPA(18:1(9Z)/0:0); Linoleoyl-CoA; NAD; NADH; Oleoyl-CoA; PA(18:1(9Z)/18:2(9Z,12Z)); PG(18:1(9Z)/18:2(9Z,12Z)); PGP(18:1(9Z)/18:2(9Z,12Z)); Phosphate; Pyrophosphate; Water